Pathway: Proteasome - Streptomyces sp. N50
KEGG pathway strk03050
Organism: Streptomyces sp. N50 (Prokaryotes > Bacteria > Actinomycetota > Streptomyces)
Projected from a reference pathway through KEGG orthologs, so not all of it need apply to this organism.
Only part of this genome's gene assignments is listed here.
Class: Genetic Information Processing > Folding, sorting and degradation

Genes
prcA (R2B38_06110): proteasome alpha subunit [K03432; EC 3.4.25.1]
prcB (R2B38_06115): proteasome beta subunit [K03433; EC 3.4.25.1]
prcB (R2B38_40180): proteasome beta subunit [K03433; EC 3.4.25.1]
